Drug metabolism in Roseburia intestinalis
Subsystem of Roseburia intestinalis L1 82 (maitevs/proyecto_redes), a genome-scale metabolic model of Roseburia intestinalis. It holds 172 reactions and 5 genes.
The model file names no subsystems; reactions are grouped by the subsystem or pathway that their identifiers have in BiGG, VMH, KEGG or MetaCyc, so a group may be only a fragment of its pathway.

1. Clonazepam Microbiota nitroreduction (CZP_NR)
   Clonazepam + 3 H+ + 3 NADPH <-> 7-Aminoclonazepam + 2 H2O + 3 NADP+  (cytosol)
   Genes: 536231.5.1601.peg

2. Cytidine Deaminase (Gemcitabine) (DFDCYTDD)
   Gemcitabine + H2O + H+ -> 2,2-Difluorodeoxyuridine + Ammonium  (cytosol)
   Genes: 536231.5.2602.peg

3. Nitrazepam Microbiota nitroreduction (NZP_NR)
   3 H+ + 3 NADPH + Nitrazepam, Benzalin, Neozepam <-> 7-Amino Nitrozepam + 2 H2O + 3 NADP+  (cytosol)
   Genes: 536231.5.1601.peg

4. B-Galactosidase (Lactulose), Extracellular (GALASE_LACTLe)
   H2O + Lactulose -> D-Fructose + D-Galactose  (extracellular)
   Genes: 536231.5.642_9.peg or 536231.5.652_8.peg

5. 1-hydroxy S-ibuprofen beta-glucuronidase (1HIBUP_S_GLCAASE)
   1-hydroxy-S-ibuprofen-glucuronide + H2O -> 1-hydroxy-S-ibuprofen + D-glucuronate + H+  (cytosol)
   Genes: 536231.5.640_56.peg

6. 1-OH-midazolam-glucuronide beta-glucuronidase (1HMDGLUC_GLCAASE)
   1-OH-midazolam-glucuronide + H2O -> 1-OH-midazolam + D-glucuronate  (cytosol)
   Genes: 536231.5.640_56.peg

7. 2-hydroxy-atorvastatin-acyl-glucuronide beta-glucuronidase (2HATVACIDGLUC_GLCAASE)
   2-hydroxy-atorvastatin-acyl-glucuronide + H2O -> 2-hydroxy-atorvastatin acid / ortho-hydroxy-atorvastatin acid + D-glucuronate + H+  (cytosol)
   Genes: 536231.5.640_56.peg

8. 2-hydroxy-atorvastatin-lactone-glucuronide beta-glucuronidase (2HATVLACGLUC_GLCAASE)
   2-hydroxy-atorvastatin-lactone-glucuronide + H2O -> 2-hydroxy-atorvastatin-lactone / ortho-hydroxy-atorvastatin lactone + D-glucuronate  (cytosol)
   Genes: 536231.5.640_56.peg

9. 2-hydroxy-S-ibuprofen beta-glucuronidase (2HIBUP_S_GLCAASE)
   2-hydroxy-S-ibuprofen-glucuronide + H2O -> 2-hydroxy-S-ibuprofen + D-glucuronate + H+  (cytosol)
   Genes: 536231.5.640_56.peg

10. 2-Hydroxy Carbamazepine Glucuronide beta-glucuronidase (2OH_CBZ_GLC_GLCAASE)
   2-Hydroxy Carbamazepine Glucuronide + H2O -> 2-Hydroxycarbamazepine + D-glucuronate  (cytosol)
   Genes: 536231.5.640_56.peg

11. 2-Hydroxymetronidazole Glucuronide beta-glucuronidase (2OH_MTZ_GLC_GLCAASE)
   2-Hydroxymetronidazole Glucuronide + H2O -> 2-Hydroxymetronidazole + D-glucuronate  (cytosol)
   Genes: 536231.5.640_56.peg

12. 3-hydroxy S-ibuprofen beta-glucuronidase (3HIBUP_S_GLCAASE)
   3-hydroxy-S-ibuprofen-glucuronide + H2O -> 3-hydroxy-S-ibuprofen + D-glucuronate + H+  (cytosol)
   Genes: 536231.5.640_56.peg

13. 3-Hydroxy Carbamazepine Glucuronide beta-glucuronidase (3OH_CBZ_GLC_GLCAASE)
   3-Hydroxy Carbamazepine Glucuronide + H2O -> 3-Hydroxycarbamazepine + D-glucuronate  (cytosol)
   Genes: 536231.5.640_56.peg

14. 3-Hydroxydesloratadine Glucuronide beta-glucuronidase (3OH_DLOR_GLC_GLCAASE)
   3-Hydroxydesloratadine Glucuronide + H2O -> 3-Hydroxydesloratadine + D-glucuronate  (cytosol)
   Genes: 536231.5.640_56.peg

15. 3-Hydroxy N-Desethylamiodarone Glucuronide (3-Hydroxy_MDEA_Glc) (M15) beta-glucuronidase (3OH_MDEA_GLC_GLCAASE)
   3-Hydroxy-N-desethylamiodarone Glucuronide (3-Hydroxy-MDEA-Glc) (M15) + H2O -> 3-Hydroxy-N-desethylamiodarone (3-Hydroxy-MDEA) (M8) + D-glucuronate  (cytosol)
   Genes: 536231.5.640_56.peg

16. 3-Hydroxymorphinan O-Glucuronide beta-glucuronidase (3OH_MXN_GLC_GLCAASE)
   3-Hydroxymorphinan O-Glucuronide + H2O -> 3-Hydroxymorphinan + D-glucuronate  (cytosol)
   Genes: 536231.5.640_56.peg

17. 4-Dehydroxytempol 1-O-Glucuronide beta-glucuronidase (4DH_TPNO_1GLC_GLCAASE)
   H2O + 4-Dehydroxytempol 1-O-Glucuronide -> D-glucuronate + 4-Dehydroxytempol  (cytosol)
   Genes: 536231.5.640_56.peg

18. 4-OH-midazolam-glucuronide beta-glucuronidase (4HMDGLUC_GLCAASE)
   4-OH-midazolam-glucuronide + H2O -> 4-OH-midazolam + D-glucuronate  (cytosol)
   Genes: 536231.5.640_56.peg

19. 4-Hydroxydiclofenac Glucuronide beta-glucuronidase (4OH_DCF_GLC_GLCAASE)
   H2O + 4-Hydroxydiclofenac Glucuronide -> D-glucuronate + 4-Hydroxydiclofenac  (cytosol)
   Genes: 536231.5.640_56.peg

20. 4-Hydroxybenzyl Ketoprofen Glucuronide beta-glucuronidase (4OH_KP_GLC_GLCAASE)
   H2O + 4-Hydroxybenzyl Ketoprofen Glucuronide -> D-glucuronate + 4-Hydroxybenzyl Ketoprofen  (cytosol)
   Genes: 536231.5.640_56.peg

21. 4-Hydroxy Levamisole Glucuronide beta-glucuronidase (4OH_LEVOLE_GLC_GLCAASE)
   4-Hydroxy Levamisole Glucuronide + H2O -> 4-Hydroxy Levamisole (M1) + D-glucuronate  (cytosol)
   Genes: 536231.5.640_56.peg

22. 4-Hydroxymethamphetamine Glucuronide beta-glucuronidase (4OH_METH_GLC_GLCAASE)
   H2O + 4-Hydroxymethamphetamine Glucuronide -> D-glucuronate + 4-Hydroxymethamphetamine  (cytosol)
   Genes: 536231.5.640_56.peg

23. 4-Hydroxypropranolol Glucuronide beta-glucuronidase (4OH_PROPL_GLC_GLCAASE)
   4-Hydroxypropranolol Glucuronide + H2O -> 4-Hydroxypropanolol + D-glucuronate  (cytosol)
   Genes: 536231.5.640_56.peg

24. 4-Hydroxy Triazolam Glucuronide beta-glucuronidase (4OH_TRZ_GLC_GLCAASE)
   4-Hydroxy Triazolam Glucuronide + H2O -> 4-Hydroxytriazolam + D-glucuronate  (cytosol)
   Genes: 536231.5.640_56.peg

25. 4-Hydroxyvoriconazole Glucuronide beta-glucuronidase (4OH_VCZ_GLC_GLCAASE)
   H2O + 4-Hydroxyvoriconazole Glucuronide -> D-glucuronate + 4-Hydroxyvoriconazole  (cytosol)
   Genes: 536231.5.640_56.peg

26. 5-hydroxy-fluvastatin-glucuronide beta-glucuronidase (5OHFVSGLU_GLCAASE)
   5-hydroxy-fluvastatin-glucuronide + H2O -> 5-hydroxy-fluvastatin + D-glucuronate  (cytosol)
   Genes: 536231.5.640_56.peg

27. 5-Hydroxy-Sulfapyridine-O-Glucuronide beta-glucuronidase (5OH_SULFP_GLC_GLCAASE)
   5-Hydroxy-Sulfapyridine-O-Glucuronide + H2O -> 5-Hydroxy-Sulfapyridine + D-glucuronate + H+  (cytosol)
   Genes: 536231.5.640_56.peg

28. 6-beta-OH-gliclazide-glucuronide beta-glucuronidase (6BHGLZGLC_GLCAASE)
   6-beta-OH-gliclazide-glucuronide + H2O -> 6-beta-OH-gliclazide + D-glucuronate  (cytosol)
   Genes: 536231.5.640_56.peg

29. 6-hydroxy-fluvastatin-glucuronide beta-glucuronidase (6OHFVSGLU_GLCAASE)
   6-hydroxy-fluvastatin-glucuronide + H2O -> 6-hydroxy-fluvastatin + D-glucuronate  (cytosol)
   Genes: 536231.5.640_56.peg

30. 7-beta-OH-gliclazide beta-glucuronidase (7BHGLZ_GLCAASE)
   7-beta-OH-gliclazide-glucuronide + H2O -> 7-beta-OH-gliclazide + D-glucuronate  (cytosol)
   Genes: 536231.5.640_56.peg

31. 7-hydroxy-Efavirenz Glucuronide beta-glucuronidase (7OH_EFV_GLC_GLCAASE)
   H2O + 7-hydroxy-Efavirenz Glucuronide -> D-glucuronate + 7-hydroxy-Efavirenz  (cytosol)
   Genes: 536231.5.640_56.peg

32. 8 14-Dihydroxyefavirenz Glucuronide beta-glucuronidase (814DIOH_EFV_GLC_GLCAASE)
   H2O + 8,14-Dihydroxyefavirenz Glucuronide -> D-glucuronate + 8,14-Dihydroxyefavirenz  (cytosol)
   Genes: 536231.5.640_56.peg

33. 8-hydroxy-Efavirenz Glucuronide beta-glucuronidase (8OH_EFV_GLC_GLCAASE)
   H2O + 8-hydroxy-Efavirenz Glucuronide -> D-glucuronate + 8-hydroxy-Efavirenz  (cytosol)
   Genes: 536231.5.640_56.peg

34. Acetaminophen glucuronide beta-glucuronidase (ACMPGLU_GLCAASE)
   Acetaminophen glucuronide + H2O -> Acetaminophen/ paracetamol + D-glucuronate  (cytosol)
   Genes: 536231.5.640_56.peg

35. Acetaminophen Glucuronide beta-glucuronidase (ACMP_GLC_GLCAASE)
   Acetaminophen Glucuronide + H2O -> Acetaminophen/ paracetamol + D-glucuronate  (cytosol)
   Genes: 536231.5.640_56.peg

36. Acetyl 4-Aminobenzoylglycine Glucuronide beta-glucuronidase (AC_AMN_B_GLY_GLC_GLCAASE)
   Acetyl 4-Aminobenzoylglycine Glucuronide + H2O -> Acetyl 4-Aminobenzoylglycine + D-glucuronate  (cytosol)
   Genes: 536231.5.640_56.peg

37. 4-Hydroxyalprazolam Glucuronide beta-glucuronidase (ALPZ_4OH_GLC_GLCAASE)
   4-Hydroxyalprazolam Glucuronide + H2O -> 4-Hydroxyalprazolam + D-glucuronate  (cytosol)
   Genes: 536231.5.640_56.peg

38. Alpha-Hydroxyalprazolam Glucuronide beta-glucuronidase (ALPZ_AOH_GLC_GLCAASE)
   Alpha-Hydroxyalprazolam Glucuronide + H2O -> Alpha-Hydroxyalprazolam + D-glucuronate  (cytosol)
   Genes: 536231.5.640_56.peg

39. Desmethylalfentanil Glucuronide (AM14 Glucuronide) beta-glucuronidase (AM14_GLC_GLCAASE)
   H2O + Desmethylalfentanil Glucuronide (AM14 Glucuronide) -> D-glucuronate + Desmethylalfentanil (AM14)  (cytosol)
   Genes: 536231.5.640_56.peg

40. AM1c-glucuronide (cyclosporine) beta-glucuronidase (AM1CGLC_GLCAASE)
   AM1c-glucuronide (cyclosporine) + H2O -> AM1c (cyclosporine) + D-glucuronate  (cytosol)
   Genes: 536231.5.640_56.peg

41. N-(4-Hydroxyphenyl)Propanamide Glucuronide (AM5 Glucuronide) beta-glucuronidase (AM5_GLC_GLCAASE)
   H2O + N-(4-Hydroxyphenyl)Propanamide Glucuronide (AM5 Glucuronide) -> D-glucuronate + N-(4-Hydroxyphenyl)Propanamide (AM5)  (cytosol)
   Genes: 536231.5.640_56.peg

42. Desmethylnoralfentanil Glucuronide (AM6 Glucuronide) beta-glucuronidase (AM6_GLC_GLCAASE)
   H2O + Desmethylnoralfentanil Glucuronide (AM6 Glucuronide) -> D-glucuronate + Desmethylnoralfentanil (AM6)  (cytosol)
   Genes: 536231.5.640_56.peg

43. Carboxylamiodarone Glucuronide (M19) beta-glucuronidase (AMIO_C_GLC_GLCAASE)
   H2O + Carboxylamiodarone Glucuronide (M19) -> D-glucuronate + Carboxylamiodarone (M12)  (cytosol)
   Genes: 536231.5.640_56.peg

44. Amiodarone Glucuronide (M16) beta-glucuronidase (AMIO_GLC_GLCAASE)
   H2O + Amiodarone Glucuronide (M16) -> D-glucuronate + Amiodarone  (cytosol)
   Genes: 536231.5.640_56.peg

45. Amantadine M6 Glucuronide beta-glucuronidase (AMNTD_M6_GLC_GLCAASE)
   Amantadine M6 Glucuronide + H2O -> Oxidation Product Of M3 M6 + D-glucuronate  (cytosol)
   Genes: 536231.5.640_56.peg

46. 4-Aminobenzoylglycine Glucuronide beta-glucuronidase (AMN_B_GLY_GLC_GLCAASE)
   4-Aminobenzoylglycine Glucuronide + H2O -> 4-Aminobenzoylglycine + D-glucuronate  (cytosol)
   Genes: 536231.5.640_56.peg

47. Atorvastatin-acyl-glucuronide / G2 beta-glucuronidase (ATVACYLGLUC_GLCAASE)
   Atorvastatin-acyl-glucuronide / G2 -> Atorvastatin-lactone + D-glucuronate  (cytosol)
   Genes: 536231.5.640_56.peg

48. Atorvastatin-ether-glucuronide -G1 beta-glucuronidase (ATVETHGLUC_GLCAASE)
   H2O + Atorvastatin-ether-glucuronide -G1 -> D-glucuronate + Atorvastatin acid  (cytosol)
   Genes: 536231.5.640_56.peg

49. Atorvastatin-lactone-ether-glucuronide / G3 beta-glucuronidase (ATVLACGLUC_GLCAASE)
   Atorvastatin-lactone-ether-glucuronide / G3 + H2O -> Atorvastatin-lactone + D-glucuronate  (cytosol)
   Genes: 536231.5.640_56.peg

50. Bis-(P-Hydroxy-Phenyl)-Pyridyl-2-Methane Glucuronide beta-glucuronidase (BHPM_GLC_GLCAASE)
   Bis-(P-Hydroxy-Phenyl)-Pyridyl-2-Methane Glucuronide + H2O -> (Bis-(P-Hydroxyphenyl)-Pyridyl-2-Methane + D-glucuronate + H+  (cytosol)
   Genes: 536231.5.640_56.peg

51. BILR M10 beta-glucuronidase (BILR_M10_GLCAASE)
   BILR M10 + H2O -> BILR 355 + D-glucuronate + H+  (cytosol)
   Genes: 536231.5.640_56.peg

52. BILR M12 beta-glucuronidase (BILR_M12_GLCAASE)
   BILR M12 + H2O -> BILR M7 + D-glucuronate + H+  (cytosol)
   Genes: 536231.5.640_56.peg

53. BILR M15 beta-glucuronidase (BILR_M15_GLCAASE)
   BILR M15 + H2O -> BILR M14 + D-glucuronate + H+  (cytosol)
   Genes: 536231.5.640_56.peg

54. BILR M16 beta-glucuronidase (BILR_M16_GLCAASE)
   BILR M16 + H2O -> BILR 355 + D-glucuronate + H+  (cytosol)
   Genes: 536231.5.640_56.peg

55. Bosentan Glucuronide beta-glucuronidase (BSN_GLC_GLCAASE)
   H2O + Bosentan Glucuronide -> D-glucuronate + Bosentan  (cytosol)
   Genes: 536231.5.640_56.peg

56. Benzoic Acid Glucuronide beta-glucuronidase (BZ_GLC_GLCAASE)
   Benzoic Acid Glucuronide + H2O -> Benzoate + D-glucuronate + H+  (cytosol)
   Genes: 536231.5.640_56.peg

57. S-carboxy ibuprofen beta-glucuronidase (CARIBUP_S_GLCAASE)
   S-carboxy ibuprofen glucuronide + H2O -> S-carboxy ibuprofen + D-glucuronate + H+  (cytosol)
   Genes: 536231.5.640_56.peg

58. Carbamazepine Glucuronide beta-glucuronidase (CBZ_GLC_GLCAASE)
   Carbamazepine Glucuronide + H2O -> Carbamazepine + D-glucuronate  (cytosol)
   Genes: 536231.5.640_56.peg

59. CD6168 Glucuronide beta-glucuronidase (CD6168_GLC_GLCAASE)
   CD6168 Glucuronide + H2O -> CD6168 + D-glucuronate + 2 H+  (cytosol)
   Genes: 536231.5.640_56.peg

60. Chloramphenicol 3-Glucuronide beta-glucuronidase (CHLPHNCL_GLC_GLCAASE)
   Chloramphenicol 3-Glucuronide + H2O -> Chloramphenicol + D-glucuronate  (cytosol)
   Genes: 536231.5.640_56.peg

61. Chloramphenicol Microbiota nitroreduction (CAP_NR)
   Chloramphenicol + H+ + NADPH <-> H2O + NADP+ + Nitrosochloramphenicol  (cytosol)
   Genes: 536231.5.1601.peg

62. Carboxycelecoxib Glucuronide beta-glucuronidase (CLCXB_C_GLC_GLCAASE)
   Carboxycelecoxib Glucuronide + H2O -> Carboxycelecoxib + D-glucuronate + H+  (cytosol)
   Genes: 536231.5.640_56.peg

63. Celecoxib Glucuronide beta-glucuronidase (CLCXB_GLC_GLCAASE)
   Celecoxib Glucuronide + H2O -> Celecoxib + D-glucuronate  (cytosol)
   Genes: 536231.5.640_56.peg

64. Clopidogrel Acyl-Beta-D-Glucuronide beta-glucuronidase (CLOBI_GLC_GLCAASE)
   Clopidogrel Acyl-Beta-D-glucuronide + H2O -> Clopidogrel Carboxylic Acid + D-glucuronate  (cytosol)
   Genes: 536231.5.640_56.peg

65. Cerivastatin-M1-glucuronide beta-glucuronidase (CVM1GLUC_GLCAASE)
   Cerivastatin-M1-glucuronide + H2O -> Cerivastatin-M1 + D-glucuronate  (cytosol)
   Genes: 536231.5.640_56.peg

66. Cerivastatin-M23-glucuronide beta-glucuronidase (CVM23GLUC_GLCAASE)
   Cerivastatin-M23-glucuronide + H2O -> Cerivastatin-M23 + D-glucuronate  (cytosol)
   Genes: 536231.5.640_56.peg

67. Deaminated Amiodarone Glucuronide (M14) beta-glucuronidase (DAA_GLC_GLCAASE)
   Deaminated Amiodarone Glucuronide (M14) + H2O -> Deaminated Amiodarone (M5) + D-glucuronate  (cytosol)
   Genes: 536231.5.640_56.peg

68. Diclofenac Acyl Glucuronide beta-glucuronidase (DCF_GLC_GLCAASE)
   Diclofenac Acyl Glucuronide + H2O -> Diclofenac + D-glucuronate + H+  (cytosol)
   Genes: 536231.5.640_56.peg

69. Di-N-Desethylamiodarone Glucuronide Conjugate (DDEA_Glc) beta-glucuronidase (DDEA_GLC_GLCAASE)
   Di-N-desethylamiodarone Glucuronide Conjugate (DDEA-Glc) + H2O -> Di-N-desethylamiodarone (DDEA) + D-glucuronate  (cytosol)
   Genes: 536231.5.640_56.peg

70. Desmethylastemozole Glucuronide beta-glucuronidase (DES_ASTZL_GLC_GLCAASE)
   Desmethylastemozole Glucuronide + H2O -> Desmethylastemizole + D-glucuronate  (cytosol)
   Genes: 536231.5.640_56.peg

71. Digoxin 16-Glucuronide beta-glucuronidase (DIGOXIN_GLC_GLCAASE)
   Digoxin 16-Glucuronide + H2O -> Digoxin + D-glucuronate  (cytosol)
   Genes: 536231.5.640_56.peg

72. Deleobuvir Glucuronide beta-glucuronidase (DLB_GLC_GLCAASE)
   Deleobuvir Glucuronide + H2O -> Deleobuvir + D-glucuronate + 2 H+  (cytosol)
   Genes: 536231.5.640_56.peg

73. Donepezil Metabolite M11 beta-glucuronidase (DNPZ_M11_GLCAASE)
   Donepezil Metabolite M11 + H2O -> 6-O-Desmethyldonepezil + D-glucuronate  (cytosol)
   Genes: 536231.5.640_56.peg

74. Donepezil Metabolite M12 beta-glucuronidase (DNPZ_M12_GLCAASE)
   Donepezil Metabolite M12 + H2O -> 5-O-Desmethyl Donepezil + D-glucuronate  (cytosol)
   Genes: 536231.5.640_56.peg

75. Donepezil Metabolite M13 beta-glucuronidase (DNPZ_M13_GLCAASE)
   Donepezil Metabolite M13 + H2O -> Donepezil Metabolite M9 + D-glucuronate  (cytosol)
   Genes: 536231.5.640_56.peg

76. Donepezil Metabolite M14 beta-glucuronidase (DNPZ_M14_GLCAASE)
   Donepezil Metabolite M14 + H2O -> Donepezil Metabolite M9 + D-glucuronate  (cytosol)
   Genes: 536231.5.640_56.peg

77. Etravarine Dihydroxylated Glucuronide beta-glucuronidase (DOH_ETR_GLC_GLCAASE)
   H2O + Etravarine Dihydroxylated Glucuronide -> D-glucuronate + Etravarine Dihydroxylated (M4, M5, M6)  (cytosol)
   Genes: 536231.5.640_56.peg

78. Dihydroxyvoriconazole Glucuronide beta-glucuronidase (DOH_VCZ_GLC_GLCAASE)
   Dihydroxyvoriconazole Glucuronide + H2O -> Dihydroxyvoriconazole + D-glucuronate + H+  (cytosol)
   Genes: 536231.5.640_56.peg

79. Dextrorphan O-Glucuronide beta-glucuronidase (DXO_GLC_GLCAASE)
   Dextrorphan O-Glucuronide + H2O -> Dextrorphan + D-glucuronate  (cytosol)
   Genes: 536231.5.640_56.peg

80. Efavirenz Glucuronide beta-glucuronidase (EFV_GLC_GLCAASE)
   H2O + Efavirenz Glucuronide -> D-glucuronate + Efavirenz  (cytosol)
   Genes: 536231.5.640_56.peg

81. Eltrombopag Glucuronide (M2) beta-glucuronidase (ELTR_GLC_GLCAASE)
   Eltrombopag Glucuronide (M2) + H2O -> Eltrombopag + D-glucuronate + H+  (cytosol)
   Genes: 536231.5.640_56.peg

82. Eltrombopag M3 (Glucuronide Conjugate) beta-glucuronidase (ELTR_M3_GLCAASE)
   2 S-Adenosyl-L-homocysteine + Eltrombopag M3 (Glucuronide Conjugate) + 4 H+ + 2 NADH -> 2 S-Adenosyl-L-methionine + D-glucuronate + 2 NAD+ + Sb-611855 (Intermediate Of M3)  (cytosol)
   Genes: 536231.5.640_56.peg

83. Eltrombopag M4 (Glucuronide Conjugate) beta-glucuronidase (ELTR_M4_GLCAASE)
   Eltrombopag M4 (Glucuronide Conjugate) + H2O -> D-glucuronate + H+ + Sb-Y (Intermediate Of M4)  (cytosol)
   Genes: 536231.5.640_56.peg

84. Estradiol-17-glucuronide beta-glucuronidase (ESTRADIOLGLC_GLCAASE)
   17beta-estradiol 3-glucosiduronic acid + H2O -> Estradiol + D-glucuronate + H+  (cytosol)
   Genes: 536231.5.640_56.peg

85. Estriol-16-glucuronide beta-glucuronidase (ESTRIOLGLC_GLCAASE)
   H2O + 16-Glucuronide-estriol -> Estriol + D-glucuronate  (cytosol)
   Genes: 536231.5.640_56.peg

86. Estrone-3-glucuronide beta-glucuronidase (ESTRONEGLC_GLCAASE)
   Estrone 3-glucosiduronic acid + H2O -> Estrone + D-glucuronate + H+  (cytosol)
   Genes: 536231.5.640_56.peg

87. Ezetimibe Glucuronide beta-glucuronidase (EZTMB_GLC_GLCAASE)
   Ezetimibe Glucuronide + H2O -> Ezetimibe + D-glucuronate  (cytosol)
   Genes: 536231.5.640_56.peg

88. Fluvstatin-glucuronide beta-glucuronidase (FVSGLUC_GLCAASE)
   Fluvstatin-glucuronide + H2O -> Fluvastatin + D-glucuronate  (cytosol)
   Genes: 536231.5.640_56.peg

89. Des-isopropyl-dihydro-fluvastatin-tetranor-glucuronide beta-glucuronidase (FVSTETGLU_GLCAASE)
   Des-isopropyl-dihydro-fluvastatin-tetranor-glucuronide + H2O -> Des-isopropyl-dihydro-fluvastatin-tetranor + D-glucuronate + H+  (cytosol)
   Genes: 536231.5.640_56.peg

90. Glucuronide-conjugate of 3-methoxy-acetaminophen beta-glucuronidase (GLC3MEACP_GLCAASE)
   H2O + Glucuronide-conjugate of 3-methoxy-acetaminophen -> D-glucuronate + 3-methoxy-acetaminophen  (cytosol)
   Genes: 536231.5.640_56.peg

91. Galantamine Glucuronide beta-glucuronidase (GLTMN_GLC_GLCAASE)
   Galantamine Glucuronide + H2O -> D-glucuronate + Galantamine  (cytosol)
   Genes: 536231.5.640_56.peg

92. Gemfibrozil 1-O-Beta-Glucuronide beta-glucuronidase (GMFL_GLC_GLCAASE)
   Gemfibrozil 1-O-Beta-Glucuronide + H2O -> D-glucuronate + Gemfibrozil + H+  (cytosol)
   Genes: 536231.5.640_56.peg

93. M3 Glucuronide beta-glucuronidase (GMFL_MIII_GLC_GLCAASE)
   M3 Glucuronide + H2O -> D-glucuronate + Gemfibrozil M3 (Benzoic Acid Metabolite) + H+  (cytosol)
   Genes: 536231.5.640_56.peg

94. M2 Glucuronide beta-glucuronidase (GMFL_MII_GLC_GLCAASE)
   M2 Glucuronide + H2O -> D-glucuronate + Gemfibrozil M2 (Benzyl Alcohol Metabolite) + H+  (cytosol)
   Genes: 536231.5.640_56.peg

95. M1 Glucuronide beta-glucuronidase (GMFL_MI_GLC_GLCAASE)
   M1 Glucuronide + H2O -> D-glucuronate + Gemfibrozil M1 (4-Ring Hydroxylated Metabolite) + H+  (cytosol)
   Genes: 536231.5.640_56.peg

96. Glucuronide-thiomethyl-acetaminophen conjugate beta-glucuronidase (GTACMP_GLCAASE)
   Glucuronide-thiomethyl-acetaminophen conjugate + H2O -> D-glucuronate + Thiomethyl-conjugate-acetaminophen  (cytosol)
   Genes: 536231.5.640_56.peg

97. Hesperetin 3 7-Diglucuronide beta-glucuronidase (HST_37_DIGLC_GLCAASE)
   H2O + Hesperetin 3,7-Diglucuronide -> D-glucuronate + Hesperetin 7-O-Glucuronide (Aglycone Of Hesperidin)  (cytosol)
   Genes: 536231.5.640_56.peg

98. Hesperetin 7-O-Glucuronide (Aglycone Of Hesperidin) beta-glucuronidase (HST_7_GLC_GLCAASE)
   H2O + Hesperetin 7-O-Glucuronide (Aglycone Of Hesperidin) -> D-glucuronate + Hesperetin  (cytosol)
   Genes: 536231.5.640_56.peg

99. Hesperetin 3 7-Diglucuronide beta-glucuronidase (HST_37_DIGLC_GLCAASE2)
   H2O + Hesperetin 3,7-Diglucuronide -> D-glucuronate + Hesperetin 3-O-Glucuronide (Aglycone Of Hesperidin)  (cytosol)
   Genes: 536231.5.640_56.peg

100. Hesperetin 3-O-Glucuronide (Aglycone Of Hesperidin) beta-glucuronidase (HST_3_GLC_GLCAASE)
   H2O + Hesperetin 3-O-Glucuronide (Aglycone Of Hesperidin) -> D-glucuronate + Hesperetin  (cytosol)
   Genes: 536231.5.640_56.peg

101. Hesperetin 3-O-Glucuronide 7-Sulfate beta-glucuronidase (HST_3GLC_7S_GLCAASE)
   H2O + Hesperetin 3-O-Glucuronide 7-Sulfate -> D-glucuronate + Hesperetin 7-O-Sulfate  (cytosol)
   Genes: 536231.5.640_56.peg

102. Hesperetin 7-O-Glucuronide 3-Sulfate beta-glucuronidase (HST_7GLC_3S_GLCAASE)
   H2O + Hesperetin 7-O-Glucuronide 3-Sulfate -> D-glucuronate + Hesperetin 3-O-Sulfate  (cytosol)
   Genes: 536231.5.640_56.peg

103. Ibuprofen acyl glucuronide beta-glucuronidase (IBUPGLUC_GLCAASE)
   H2O + Ibuprofen acyl glucuronide -> D-glucuronate + H+ + Ibuprofen-S  (cytosol)
   Genes: 536231.5.640_56.peg

104. Indomethacin Glucuronide beta-glucuronidase (IMN_GLC_GLCAASE)
   H2O + Indomethacin Glucuronide -> D-glucuronate + H+ + Indomethacin  (cytosol)
   Genes: 536231.5.640_56.peg

105. Indanyl Glucuronide M1 beta-glucuronidase (INV_M1_GLCAASE)
   H2O + Indanyl Glucuronide M1 -> D-glucuronate + H+ + Indinavir  (cytosol)
   Genes: 536231.5.640_56.peg

106. Isosorbide 5-Mononitrate 2-Beta-D-Glucuronide beta-glucuronidase (ISOSORBIDE_5MN_GLC_GLCAASE)
   H2O + Isosorbide 5-Mononitrate 2-Beta-D-glucuronide -> D-glucuronate + Isosorbide 5-Mononitrate  (cytosol)
   Genes: 536231.5.640_56.peg

107. Ketoprofen Glucuronide beta-glucuronidase (KPROFEN_GLC_GLCAASE)
   H2O + Ketoprofen Glucuronide -> D-glucuronate + H+ + Ketoprofen (2-(3-Benzoylphenyl)Propionic Acid)  (cytosol)
   Genes: 536231.5.640_56.peg

108. Losartan-N1-glucuronide beta-glucuronidase (LSTN1GLUC_GLCAASE)
   H2O + Losartan-N1-glucuronide -> D-glucuronate + H+ + Losartan  (cytosol)
   Genes: 536231.5.640_56.peg

109. Losartan-M4 (glucuronide derivative) beta-glucuronidase (LSTNM4_GLCAASE)
   H2O + Losartan-M4 (glucuronide derivative) -> D-glucuronate + H+ + Losartan-E3174/ losartan-M6  (cytosol)
   Genes: 536231.5.640_56.peg

110. Losartan-N2-glucuronide / Losartan-M7 beta-glucuronidase (LSTNM7_GLCAASE)
   H2O + Losartan-N2-glucuronide / Losartan-M7 -> D-glucuronate + H+ + Losartan  (cytosol)
   Genes: 536231.5.640_56.peg

111. Midazolam-glucuronide beta-glucuronidase (MDZGLC_GLCAASE)
   H2O + Midazolam-Glucuronide -> D-glucuronate + H+ + Midazolam  (cytosol)
   Genes: 536231.5.640_56.peg

112. Midazolam Glucuronide beta-glucuronidase (MDZ_GLC_GLCAASE)
   H2O + Midazolam Glucuronide -> D-glucuronate + Midazolam  (cytosol)
   Genes: 536231.5.640_56.peg

113. Misonidazole Glucuronide beta-glucuronidase (MISO_GLC_GLCAASE)
   H2O + Misonidazole Glucuronide -> D-glucuronate + Misonidazole  (cytosol)
   Genes: 536231.5.640_56.peg

114. Morphine 3-Glucuronide beta-glucuronidase (MRPHN_3GLC_GLCAASE)
   H2O + Morphine 3-Glucuronide -> D-glucuronate + Morphine  (cytosol)
   Genes: 536231.5.640_56.peg

115. Morphine 6-Glucuronide beta-glucuronidase (MRPHN_6GLC_GLCAASE)
   H2O + Morphine 6-Glucuronide -> D-glucuronate + Morphine  (cytosol)
   Genes: 536231.5.640_56.peg

116. Metronidazole Beta-D-Glucuronide beta-glucuronidase (MTZ_GLC_GLCAASE)
   H2O + Metronidazole Beta-D-glucuronide -> D-glucuronate + Metronidazole  (cytosol)
   Genes: 536231.5.640_56.peg

117. Nisoldipine (M5) Glucuronide beta-glucuronidase (NSLDP_M5_GLC_GLCAASE)
   H2O + Nisoldipine (M5) Glucuronide -> D-glucuronate + H+ + Nisoldipine (M5)  (cytosol)
   Genes: 536231.5.640_56.peg

118. Norverapamil Glucuronide beta-glucuronidase (NVERP_GLC_GLCAASE)
   H2O + H+ + Norverapamil Glucuronide -> D-glucuronate + Norverapamil  (cytosol)
   Genes: 536231.5.640_56.peg

119. N-Hydroxylated Phenacetin Glucuronide beta-glucuronidase (N_OH_PHTN_GLC_GLCAASE)
   N-Hydroxylated Phenacetin Glucuronide + H2O -> N-Hydroxylated Phenacetin + D-glucuronate  (cytosol)
   Genes: 536231.5.640_56.peg

120. O-Desmethylepigalantamine Glucuronide beta-glucuronidase (ODSM_EGLTMN_GLC_GLCAASE)
   H2O + O-Desmethylepigalantamine Glucuronide -> D-glucuronate + O-Desmethylepigalantamine  (cytosol)
   Genes: 536231.5.640_56.peg

121. O-Desmethylgalantamine Glucuronide beta-glucuronidase (ODSM_GLTMN_GLC_GLCAASE)
   H2O + O-Desmethylgalantamine Glucuronide -> D-glucuronate + O-Desmethylgalantamine  (cytosol)
   Genes: 536231.5.640_56.peg

122. Etravarine Monohydroxylated Glucuronide (M7) beta-glucuronidase (OH_ETR_GLC_GLCAASE)
   H2O + Etravarine Monohydroxylated Glucuronide (M7) -> D-glucuronate + H+ + Etravarine Monohydroxylated (M1, M2, M3)  (cytosol)
   Genes: 536231.5.640_56.peg

123. Phenobarbital O-Glucuronide beta-glucuronidase (OH_PBL_GLC_GLCAASE)
   H2O + Phenobarbital O-Glucuronide -> D-glucuronate + P-Hydroxyphenobarbital  (cytosol)
   Genes: 536231.5.640_56.peg

124. 3-(3-Hydroxyphenyl)Propionate Glucuronide beta-glucuronidase (PHPPA_GLC_GLCAASE)
   H2O + 3-(3-Hydroxyphenyl)Propionate Glucuronide -> D-glucuronate + P-hydroxyphenylpropionic acid  (cytosol)
   Genes: 536231.5.640_56.peg

125. Phenacetin Glucuronide beta-glucuronidase (PHTN_GLC_GLCAASE)
   H2O + Phenacetin Glucuronide -> N-Hydroxylated Phenacetin + D-glucuronate  (cytosol)
   Genes: 536231.5.640_56.peg

126. Probenecid Acyl Beta-D-Glucuronide beta-glucuronidase (PROB_GLC_GLCAASE)
   H2O + Probenecid Acyl Beta-D-glucuronide -> D-glucuronate + H+ + Probenecid  (cytosol)
   Genes: 536231.5.640_56.peg

127. Prontosil Glucuronide beta-glucuronidase (PRONT_GLC_GLCAASE)
   H2O + Prontosil Glucuronide -> D-glucuronate + Prontosil  (cytosol)
   Genes: 536231.5.640_56.peg

128. Propranolol Glucuronide beta-glucuronidase (PROPL_GLC_GLCAASE)
   H2O + Propranolol Glucuronide -> D-glucuronate + Propranolol  (cytosol)
   Genes: 536231.5.640_56.peg

129. Paroxetine Mii Glucuronide beta-glucuronidase (PRX_MII_GLC_GLCAASE)
   H2O + Paroxetine Mii Glucuronide -> D-glucuronate + H+ + Paroxetine Mii  (cytosol)
   Genes: 536231.5.640_56.peg

130. Paroxetine Mi Glucuronide beta-glucuronidase (PRX_MI_GLC_GLCAASE)
   H2O + Paroxetine Mi Glucuronide -> D-glucuronate + H+ + Paroxetine Mi  (cytosol)
   Genes: 536231.5.640_56.peg

131. Pitavastatin-glucuronide beta-glucuronidase (PTVSTGLUC_GLCAASE)
   H2O + Pitavastatin-glucuronide -> H+ + D-glucuronate + Pitavastatin  (cytosol)
   Genes: 536231.5.640_56.peg

132. Pravastatin glucuronide beta-glucuronidase (PVSGLUC_GLCAASE)
   H2O + Pravastatin glucuronide -> D-glucuronate + Pravastatin  (cytosol)
   Genes: 536231.5.640_56.peg

133. Lactam N-Glucuronide Of R406 beta-glucuronidase (R406_GLC_GLCAASE)
   H2O + Lactam-N-glucuronide Of R406 -> D-glucuronate + R406  (cytosol)
   Genes: 536231.5.640_56.peg

134. Glucuronide R529 beta-glucuronidase (R529_GLC_GLCAASE)
   H2O + Glucuronide R529 -> D-glucuronate + R529  (cytosol)
   Genes: 536231.5.640_56.peg

135. Regorafenib-glucuronide beta-glucuronidase (REGFNB_GLC_GLCAASE)
   H2O + Regorafenib-N-ß-glucuronide -> D-glucuronate + H+ + Regorafenib  (cytosol)
   Genes: 536231.5.640_56.peg

136. Repaglinide Acyl-Beta-D-Glucuronide beta-glucuronidase (REP_GLC_GLCAASE)
   H2O + Repaglinide Acyl-Beta-D-glucuronide -> D-glucuronate + H+ + Repaglinide  (cytosol)
   Genes: 536231.5.640_56.peg

137. SKF 104557 Carbamyl Glucuronide beta-glucuronidase (RPN_104557_CB_GLC_GLCAASE)
   H2O + SKF 104557 Carbamyl Glucuronide -> CO2 + D-glucuronate + H+ + SKF 104557 (N-Despropyl Ropinirole)  (cytosol)
   Genes: 536231.5.640_56.peg

138. SKF 96990 Glucuronide beta-glucuronidase (RPN_96990_GLC_GLCAASE)
   H2O + SKF 96990 Glucuronide -> D-glucuronate + SKF 96990  (cytosol)
   Genes: 536231.5.640_56.peg

139. SKF 89124 Glucuronide beta-glucuronidase (RPN_OH_GLC_GLCAASE)
   H2O + SKF 89124 Glucuronide -> D-glucuronate + Hydroxy Ropinirole  (cytosol)
   Genes: 536231.5.640_56.peg

140. Rosuvastatin-glucuronide beta-glucuronidase (RSVGLUC_GLCAASE)
   H2O + Rosuvastatin-glucuronide -> H+ + D-glucuronate + Rosuvastatin  (cytosol)
   Genes: 536231.5.640_56.peg

141. SCH 488128 beta-glucuronidase (SCH_488128_GLCAASE)
   H2O + SCH 488128 -> Ezetimibe + D-glucuronate  (cytosol)
   Genes: 536231.5.640_56.peg

142. SCH 57871 Glucuronide beta-glucuronidase (SCH_57871_GLC_GLCAASE)
   H2O + SCH 57871 Glucuronide -> D-glucuronate + SCH 57871  (cytosol)
   Genes: 536231.5.640_56.peg

143. Nw 1689 Acyl Glucuronide beta-glucuronidase (SFND_1689_GLC_GLCAASE)
   H2O + Nw 1689 Acyl Glucuronide -> D-glucuronate + H+ + Nw 1689 (N-Dealkylated Safinamide)  (cytosol)
   Genes: 536231.5.640_56.peg

144. Sulfathiazole Glucuronide beta-glucuronidase (SFTZ_GLC_GLCAASE)
   H2O + Sulfathiazole Glucuronide -> D-glucuronate + Sulfathiazole  (cytosol)
   Genes: 536231.5.640_56.peg

145. Simvastatin-acyl-glucuronide beta-glucuronidase (SIMVGLUC_GLCAASE)
   H2O + Simvastatin-acyl-glucuronide -> D-glucuronate + H+ + Simvastatin dihydroxy acid form  (cytosol)
   Genes: 536231.5.640_56.peg

146. 2-Sulfamoylacetylphenol Glucuronide beta-glucuronidase (SMAP_GLC_GLCAASE)
   H2O + 2-Sulfamoylacetylphenol Glucuronide -> D-glucuronate + 2-Sulfamoylacetylphenol  (cytosol)
   Genes: 536231.5.640_56.peg

147. SN38 glucuronide beta-glucuronidase (SN38G_GLCAASE)
   H2O + SN38 glucuronide -> D-glucuronate + SN-38  (cytosol)
   Genes: 536231.5.640_56.peg

148. Sulfinpyrazone Glucuronide beta-glucuronidase (SPZ_GLC_GLCAASE)
   H2O + Sulfinpyrazone Glucuronide -> D-glucuronate + Sulfinpyrazone + H+  (cytosol)
   Genes: 536231.5.640_56.peg

149. Sulfinpyrazone Sulfone Glucuronide beta-glucuronidase (SPZ_SFN_GLC_GLCAASE)
   H2O + Sulfinpyrazone Sulfone Glucuronide -> D-glucuronate + Sulfinpyrazone Sulfone + H+  (cytosol)
   Genes: 536231.5.640_56.peg

150. Sitagliptin M3 (Ether Glucuronide Conjugate Of A Hydroxylated Derivative) beta-glucuronidase (STG_M3_GLCAASE)
   H2O + Sitagliptin M3 (Ether Glucuronide Conjugate Of A Hydroxylated Derivative) -> D-glucuronate + Sitagliptin  (cytosol)
   Genes: 536231.5.640_56.peg

151. Sitagliptin M4 (N-Carbomyl Glucuronide Conjugate) beta-glucuronidase (STG_M4_GLCAASE)
   H2O + H+ + Sitagliptin M4 (N-Carbomyl Glucuronide Conjugate) -> CO2 + D-glucuronate + Sitagliptin  (cytosol)
   Genes: 536231.5.640_56.peg

152. S-4-Hydroxywarfarin Glucuronate beta-glucuronidase (S_4OH_WARF_GLC_GLCAASE)
   S-4-Hydroxywarfarin Glucuronate + H2O -> S-4-Hydroxywarfarin + D-glucuronate + 2 H+  (cytosol)
   Genes: 536231.5.640_56.peg

153. S-6-Hydroxywarfarin Glucuronate beta-glucuronidase (S_6OH_WARF_GLC_GLCAASE)
   S-6-Hydroxywarfarin Glucuronate + H2O -> S-6-Hydroxywarfarin + D-glucuronate + 2 H+  (cytosol)
   Genes: 536231.5.640_56.peg

154. N-(2-Methyl-3-Chlorophenyl)-Anthranilic Acid beta-glucuronidase (TAT_GLCAASE)
   H2O + N-(2-Methyl-3-Chlorophenyl)-Anthranilic Acid -> D-glucuronate + H+ + Tolfenamic Acid  (cytosol)
   Genes: 536231.5.640_56.peg

155. Troglitazone Glucuronide beta-glucuronidase (TGZ_GLC_GLCAASE)
   H2O + Troglitazone Glucuronide -> D-glucuronate + Troglitazone  (cytosol)
   Genes: 536231.5.640_56.peg

156. N-(2-Hydroxymethyl-3-Chlorophenyl)-Anthranilic Acid beta-glucuronidase (TLF_A_M1_GLCAASE)
   H2O + Tolfenamic acid M1 -> D-glucuronate + H+ + Tolfenamic Acid 2  (cytosol)
   Genes: 536231.5.640_56.peg

157. N-(2-Hydroxymethyl-3-Chloro-4-Hydroxyphenyl)-Anthranilic Acid beta-glucuronidase (TLF_A_M2_GLCAASE)
   H2O + Tolfenamic acid M2 -> D-glucuronate + H+ + Tolfenamic Acid 2A  (cytosol)
   Genes: 536231.5.640_56.peg

158. N-(2-Formyl-3-Chlorophenyl) Anthranilic Acid beta-glucuronidase (TLF_A_M3_GLCAASE)
   H2O + Tolfenamic acid M3 -> D-glucuronate + H+ + Tolfenamic Acid 3  (cytosol)
   Genes: 536231.5.640_56.peg

159. Tolfenamic Acid M4A beta-glucuronidase (TLF_A_M4A_GLCAASE)
   H2O + Tolfenamic Acid M4A -> D-glucuronate + H+ + Tolfenamic Acid 1A  (cytosol)
   Genes: 536231.5.640_56.peg

160. N-(2-Methyl-3- Chloro-4-Hydroxyphenyl)-Anthranilic Acid beta-glucuronidase (TLF_A_M4_GLCAASE)
   H2O + Tolfenamic acid M4 -> D-glucuronate + H+ + Tolfenamic Acid 1A  (cytosol)
   Genes: 536231.5.640_56.peg

161. Tolfenamic Acid M5A beta-glucuronidase (TLF_A_M5A_GLCAASE)
   H2O + Tolfenamic Acid M5A -> D-glucuronate + Tolfenamic Acid 1B  (cytosol)
   Genes: 536231.5.640_56.peg

162. Tolfenamic Acid M5B beta-glucuronidase (TLF_A_M5B_GLCAASE)
   H2O + Tolfenamic Acid M5B -> D-glucuronate + Tolfenamic acid M5  (cytosol)
   Genes: 536231.5.640_56.peg

163. N-(2-Methyl-3-Chloro-5-Hydroxyphenyl)-Anthranilic Acid beta-glucuronidase (TLF_A_M5_GLCAASE)
   H2O + Tolfenamic acid M5 -> D-glucuronate + H+ + Tolfenamic Acid 1B  (cytosol)
   Genes: 536231.5.640_56.peg

164. N-(2-Carboxy-3-Chlorophenyl)-Anthranilic Acid beta-glucuronidase (TLF_A_M6_GLCAASE)
   H2O + Tolfenamic acid M6 -> D-glucuronate + H+ + Tolfenamic Acid 4  (cytosol)
   Genes: 536231.5.640_56.peg

165. N-(2-Methyl-3-Chloro-4-Metoxyphenyl)-Anthranilic Acid beta-glucuronidase (TLF_A_M9_GLCAASE)
   H2O + Tolfenamic acid M9 -> D-glucuronate + H+ + Tolfenamic Acid 1X  (cytosol)
   Genes: 536231.5.640_56.peg

166. Telmisartan Glucuronide beta-glucuronidase (TLMS_GLC_GLCAASE)
   H2O + Telmisartan Glucuronide -> D-glucuronate + H+ + Telmisartan  (cytosol)
   Genes: 536231.5.640_56.peg

167. Tolcapone N-Acetyl Amino Glucuronide beta-glucuronidase (TOLCP_AC_GLC_GLCAASE)
   H2O + Tolcapone-N-acetyl Amino Glucuronide -> D-glucuronate + Tolcapone-N-acetyl Amino Metabolite  (cytosol)
   Genes: 536231.5.640_56.peg

168. Tolcapone Amine Glucuronide beta-glucuronidase (TOLCP_AM_GLC_GLCAASE)
   H2O + Tolcapone Amine Glucuronide -> D-glucuronate + Tolcapone Amine Derivative  (cytosol)
   Genes: 536231.5.640_56.peg

169. Tolcapone 3-Beta-D-Glucuronide beta-glucuronidase (TOLCP_GLC_GLCAASE)
   H2O + Tolcapone 3-Beta-D-glucuronide -> D-glucuronate + Tolcapone  (cytosol)
   Genes: 536231.5.640_56.peg

170. Tempol 1-O-Glucuronide And 4-O-Glucoside beta-glucuronidase (TPNO_1GLC_4G_GLCAASE)
   H2O + Tempol 1-O-Glucuronide And 4-O-Glucoside -> D-glucuronate + H+ + Tempol 4-O-Glucoside  (cytosol)
   Genes: 536231.5.640_56.peg

171. Tempol 4-O-Glucuronide beta-glucuronidase (TPNO_4GLC_GLCAASE)
   H2O + Tempol 4-O-Glucuronide -> D-glucuronate + H+ + Tempol Hydroxylamine  (cytosol)
   Genes: 536231.5.640_56.peg

172. Thiomethyl-sulphoxide-acetaminophen-glucuronide beta-glucuronidase (TSACMGLUC_GLCAASE)
   H2O + Thiomethyl-sulphoxide-acetaminophen-glucuronide -> D-glucuronate + Thiomethyl-sulphoxide-conjugate-acetaminophen  (cytosol)
   Genes: 536231.5.640_56.peg